Metabolic pathways - Streptococcus suis TL13 (serotype 16) (part 3 of 4)
KEGG pathway ssut01100
Organism: Streptococcus suis TL13 (serotype 16) (Prokaryotes > Bacteria > Bacilli > Streptococcus)
Derived from the reference map by orthology, which does not show that the pathway is active here.

[Further reactions]
- Deamino-NAD+ <=> NAD+. ATP + Deamino-NAD+ + Ammonia <=> AMP + Diphosphate + NAD+ (R00189, EC 6.3.1.5). Catalysed by NAD+ synthase: TL13_1478.
- Oxaloacetate + Propanoyl-CoA <=> 2-Methylcitrate. 2-Methylcitrate + CoA <=> Propanoyl-CoA + Oxaloacetate + H2O (R00931, EC 2.3.3.5). Catalysed by 2-methylcitrate synthase: citZ.
- (Z)-But-2-ene-1,2,3-tricarboxylate <=> (2S,3R)-3-Hydroxybutane-1,2,3-tricarboxylate. (2S,3R)-3-Hydroxybutane-1,2,3-tricarboxylate <=> (Z)-But-2-ene-1,2,3-tricarboxylate + H2O (R04425, EC 4.2.1.99). Catalysed by aconitate hydratase A / 2-methylisocitrate dehydratase: acnA.
- L-Leucine <=> 4-Methyl-2-oxopentanoate. L-Leucine + 2-Oxoglutarate <=> 4-Methyl-2-oxopentanoate + L-Glutamate (R01090, EC 2.6.1.42). Catalysed by branched-chain amino acid aminotransferase: TL13_1041.
- Enzyme N6-(dihydrolipoyl)lysine <=> Enzyme N6-(lipoyl)lysine. Enzyme N6-(dihydrolipoyl)lysine + NAD+ <=> Enzyme N6-(lipoyl)lysine + NADH + H+ (R07618, EC 1.8.1.4). Catalysed by dihydrolipoyl dehydrogenase: acoL.
- D-Fructose 6-phosphate <=> D-Mannose 6-phosphate. D-Mannose 6-phosphate <=> D-Fructose 6-phosphate (R00772, EC 5.3.1.8). Catalysed by mannose-6-phosphate isomerase: TL13_1410.
- Pyruvate <=> L-Alanine. L-Alanine + 2-Oxoglutarate <=> Pyruvate + L-Glutamate (R00258, EC 2.6.1.2). Catalysed by alanine-synthesizing transaminase: aspC (TL13_0385).
- Anthraniloyl-CoA <=> 2-Methylquinolin-4-ol. Anthraniloyl-CoA + 2 Malonyl-CoA <=> 2-Methylquinolin-4-ol + 3 CO2 + 3 CoA (R12049, EC 2.3.1.-). Catalysed by acyl carrier protein: acpP (TL13_0044), acpP (TL13_1596).
- Indoleglycerol phosphate <=> Indole. Indoleglycerol phosphate <=> Indole + D-Glyceraldehyde 3-phosphate (R02340, EC 4.2.1.20). Catalysed by tryptophan synthase beta chain: TL13_1479.
- 2-Dehydropantoate <=> (R)-Pantoate. (R)-Pantoate + NADP+ <=> 2-Dehydropantoate + NADPH + H+ (R02472, EC 1.1.1.169). Catalysed by 2-dehydropantoate 2-reductase: TL13_0673.
- 5,10-Methylenetetrahydrofolate <=> 5-Methyltetrahydrofolate. 5-Methyltetrahydrofolate + NAD+ <=> 5,10-Methylenetetrahydrofolate + NADH + H+ (R07168, EC 1.5.1.54). Catalysed by methylenetetrahydrofolate reductase (NADH): metF (TL13_1575).
- 2-Oxo-3-hydroxy-4-phosphobutanoate <=> O-Phospho-4-hydroxy-L-threonine. O-Phospho-4-hydroxy-L-threonine + 2-Oxoglutarate <=> 2-Oxo-3-hydroxy-4-phosphobutanoate + L-Glutamate (R05085, EC 2.6.1.52). Catalysed by phosphoserine aminotransferase: serC.
- D-Glyceraldehyde 3-phosphate <=> 3-Phospho-D-glycerate. D-Glyceraldehyde 3-phosphate + NADP+ + H2O <=> 3-Phospho-D-glycerate + NADPH + H+ (R01058, EC 1.2.1.9). Catalysed by glyceraldehyde-3-phosphate dehydrogenase (NADP+): TL13_0770.
- Thiamin monophosphate <=> Thiamine. Thiamin monophosphate + H2O <=> Thiamine + Orthophosphate (R02135, EC 3.1.3.100). Catalysed by ribosome biogenesis GTPase / thiamine phosphate phosphatase: engC (TL13_1804).
- Thiamine <=> Thiamin diphosphate. ATP + Thiamine <=> AMP + Thiamin diphosphate (R00619, EC 2.7.6.2). Catalysed by thiamine pyrophosphokinase: thiN (TL13_1802).
- L-Threonine <=> 2-Oxobutanoate. L-Threonine <=> 2-Oxobutanoate + Ammonia (R00996, EC 4.3.1.19). Catalysed by threonine dehydratase: ilvA (TL13_1671).
- (Gal)1 (GlcNAc)2 (S)1 <=> (Gal)1 (GlcNAc)1 (S)1. G13074 + H2O <=> G01391 + N-Acetyl-D-glucosamine (R07809, EC 3.2.1.52). Catalysed by hexosaminidase: TL13_1157, TL13_1718.
- (Gal)1 (GlcNAc)2 (S)2 <=> (Gal)1 (GlcNAc)1 (S)1. G13073 + H2O <=> G01391 + N-Acetyl-D-glucosamine 6-sulfate (R07810, EC 3.2.1.52). Catalysed by hexosaminidase: TL13_1157, TL13_1718.
- N-Acetyl-D-mannosamine 6-phosphate <=> N-Acetylneuraminate 9-phosphate. N-Acetylneuraminate 9-phosphate + Orthophosphate <=> N-Acetyl-D-mannosamine 6-phosphate + Phosphoenolpyruvate + H2O (R04435, EC 2.5.1.56). Catalysed by N-acetylneuraminate synthase: neuB.
- Ammonia <=> L-Glutamine. ATP + L-Glutamate + Ammonia <=> ADP + Orthophosphate + L-Glutamine (R00253, EC 6.3.1.2). Catalysed by glutamine synthetase: glnA (TL13_0205).
- Indoleglycerol phosphate <=> L-Tryptophan. L-Serine + Indoleglycerol phosphate <=> L-Tryptophan + D-Glyceraldehyde 3-phosphate + H2O (R02722, EC 4.2.1.20). Catalysed by tryptophan synthase beta chain: TL13_1479.
- O-Phospho-L-homoserine <=> L-Threonine. O-Phospho-L-homoserine + H2O <=> L-Threonine + Orthophosphate (R01466, EC 4.2.3.1). Catalysed by threonine synthase: TL13_0308.
- D-Galacturonate <=> D-Tagaturonate (R01983, EC 5.3.1.12). Catalysed by glucuronate isomerase: uxaC.
- L-Serine <=> Pyruvate. L-Serine <=> Pyruvate + Ammonia (R00220, EC 4.3.1.17, 4.3.1.19). Catalysed by L-serine dehydratase: sdhB (TL13_1957), sdhA (TL13_1958); threonine dehydratase: ilvA.
- Decaprenol phosphate + UDP-N-acetyl-D-glucosamine <=> GlcNAc-pyrophosphoryldecaprenol. UDP-N-acetyl-D-glucosamine + Decaprenol phosphate <=> UMP + GlcNAc-pyrophosphoryldecaprenol (R12075, EC 2.7.8.35). Catalysed by UDP-GlcNAc:undecaprenyl-phosphate/decaprenyl-phosphate GlcNAc-1-phosphate transferase: rgpG (TL13_1664).
- S-Adenosyl-L-methionine <=> S-Adenosyl-L-homocysteine. S-Adenosyl-L-methionine + DNA cytosine <=> S-Adenosyl-L-homocysteine + 5-Methylcytosine in DNA (R04858, EC 2.1.1.37). Catalysed by DNA (cytosine-5)-methyltransferase 1: TL13_0494.
- 1D-myo-Inositol 3-phosphate <=> myo-Inositol. 1D-myo-Inositol 3-phosphate + H2O <=> myo-Inositol + Orthophosphate (R01187, EC 3.1.3.25). Catalysed by myo-inositol-1(or 4)-monophosphatase: TL13_0847.
- Dihydrolipoylprotein <=> Lipoylprotein. Dihydrolipoylprotein + NAD+ <=> Lipoylprotein + NADH + H+ (R03815, EC 1.8.1.4). Catalysed by dihydrolipoyl dehydrogenase: acoL.
- 1-Acyl-sn-glycerol 3-phosphate <=> Phosphatidate. Phosphatidate + CoA <=> 1-Acyl-sn-glycerol 3-phosphate + Acyl-CoA (R02241, EC 2.3.1.51). Catalysed by 1-acyl-sn-glycerol-3-phosphate acyltransferase: TL13_1125.
- (S)-1-Pyrroline-5-carboxylate <=> L-Proline. L-Proline + NAD+ <=> (S)-1-Pyrroline-5-carboxylate + NADH + H+ (R01248, EC 1.5.1.2). Catalysed by pyrroline-5-carboxylate reductase: proC.
- alpha-D-Glucose 6-phosphate <=> D-Glucose 1-phosphate. D-Glucose 1-phosphate <=> alpha-D-Glucose 6-phosphate (R00959, EC 5.4.2.2). Catalysed by phosphoglucomutase: pgmA.
- Phosphatidate <=> CDP-diacylglycerol. CTP + Phosphatidate <=> Diphosphate + CDP-diacylglycerol (R01799, EC 2.7.7.41). Catalysed by phosphatidate cytidylyltransferase: TL13_1769.
- Dihydrolipoylprotein <=> Enzyme N6-(dihydrolipoyl)lysine. Dihydrolipoylprotein + Lipoyl-carrier protein E2 <=> Glycine cleavage system H + Enzyme N6-(dihydrolipoyl)lysine (R12432, EC 2.3.1.204). Catalysed by lipoyl-[GcvH]:protein N-lipoyltransferase: TL13_0330.
- L-Arogenate <=> L-Phenylalanine. L-Arogenate <=> L-Phenylalanine + H2O + CO2 (R00691, EC 4.2.1.51). Catalysed by prephenate dehydratase: pheA.
- UDP-alpha-D-galactose <=> UDP-alpha-D-galactofuranose (R00505, EC 5.4.99.9). Catalysed by UDP-galactopyranose mutase: glf (TL13_1175), cps16W (TL13_1184).
- D-Ribose 5-phosphate <=> 5-Phospho-alpha-D-ribose 1-diphosphate. ATP + D-Ribose 5-phosphate <=> AMP + 5-Phospho-alpha-D-ribose 1-diphosphate (R01049, EC 2.7.6.1). Catalysed by ribose-phosphate pyrophosphokinase: prsA2 (TL13_0040), prsA2 (TL13_0879).
- 2-Oxoadipate <=> Glutaryl-CoA. 2-Oxoadipate + CoA + NAD+ <=> Glutaryl-CoA + CO2 + NADH + H+ (R01933, EC 1.2.1.-). Catalysed by dihydrolipoyl dehydrogenase: acoL.
- Malonyl-[acyl-carrier protein] + Hexadecanoyl-[acp] <=> 3-Oxostearoyl-[acp]. Hexadecanoyl-[acp] + Malonyl-[acyl-carrier protein] <=> 3-Oxostearoyl-[acp] + Acyl-carrier protein + CO2 (R07762, EC 2.3.1.179). Catalysed by 3-oxoacyl-[acyl-carrier-protein] synthase II: fabF.
- 3-Oxostearoyl-[acp] <=> (3R)-3-Hydroxyoctadecanoyl-[acyl-carrier protein]. 3-Oxostearoyl-[acp] + NADPH + H+ <=> (3R)-3-Hydroxyoctadecanoyl-[acyl-carrier protein] + NADP+ (R07763, EC 1.1.1.100). Catalysed by 3-oxoacyl-[acyl-carrier protein] reductase: fabG.
- (3R)-3-Hydroxyoctadecanoyl-[acyl-carrier protein] <=> (2E)-Octadecenoyl-[acp]. (3R)-3-Hydroxyoctadecanoyl-[acyl-carrier protein] <=> (2E)-Octadecenoyl-[acp] + H2O (R07764, EC 2.3.1.-, 4.2.1.-). Catalysed by 3-hydroxyacyl-[acyl-carrier-protein] dehydratase: fabZ.
- (2E)-Octadecenoyl-[acp] <=> Octadecanoyl-[acyl-carrier protein]. (2E)-Octadecenoyl-[acp] + NADH + H+ <=> Octadecanoyl-[acyl-carrier protein] + NAD+ (R07765, EC 1.3.1.9). Catalysed by enoyl-[acyl-carrier protein] reductase II: fabK.
- Octanoic acid <=> [Lipoyl-carrier protein E2]-N6-octanoyl-L-lysine. ATP + Octanoic acid + Lipoyl-carrier protein E2 <=> [Lipoyl-carrier protein E2]-N6-octanoyl-L-lysine + AMP + Diphosphate (R12429, EC 6.3.1.20). Catalysed by lipoate---protein ligase: TL13_0336, TL13_1624.
- Retinol <=> Retinal. Retinol + NAD+ <=> Retinal + NADH + H+ (R02124, EC 1.1.1.1). Catalysed by alcohol dehydrogenase, propanol-preferring: adhP (TL13_0306).
- CoA <=> Acyl-carrier protein. CoA + Apo-[acyl-carrier protein] <=> Adenosine 3',5'-bisphosphate + Acyl-carrier protein (R01625, EC 2.7.8.7). Catalysed by holo-[acyl-carrier protein] synthase: TL13_1603.
- Propanoyl-CoA <=> Propanoyl phosphate. Propanoyl-CoA + Orthophosphate <=> Propanoyl phosphate + CoA (R00921, EC 2.3.1.8). Catalysed by phosphate acetyltransferase: eutD.
- L-Glutamate <=> L-Glutamine. L-Glutamine + H2O <=> L-Glutamate + Ammonia (R00256, EC 6.3.5.5). Catalysed by carbamoyl-phosphate synthase large subunit: carB; carbamoyl-phosphate synthase small subunit: carA.
- L-Glutamate <=> D-Glutamate (R00260, EC 5.1.1.3). Catalysed by glutamate racemase: glr (TL13_1511).
- Pyridoxine <=> Pyridoxine phosphate. ATP + Pyridoxine <=> ADP + Pyridoxine phosphate (R01909, EC 2.7.1.35). Catalysed by pyridoxine kinase: thrD (TL13_0346), TL13_1384.
- Glycine <=> L-Threonine. L-Threonine <=> Glycine + Acetaldehyde (R00751, EC 4.1.2.48). Catalysed by threonine aldolase: TL13_1035.
- Ammonia <=> Carbamoyl phosphate. ATP + Ammonia + HCO3- <=> ADP + Carbamoyl phosphate + H2O (R00150, EC 2.7.2.2). Catalysed by carbamate kinase: arcC (TL13_1160).
- Acetyl phosphate <=> Acetate. Acetyl phosphate + H2O <=> Acetate + Orthophosphate (R00317, EC 3.6.1.7). Catalysed by acylphosphatase: TL13_1518.
- Pyruvate <=> Acetyl-CoA. Pyruvate + CoA + NAD+ <=> Acetyl-CoA + CO2 + NADH + H+ (R00209, EC 1.2.1.104). Catalysed by pyruvate dehydrogenase E1 component subunit alpha: pdhA (TL13_1629); pyruvate dehydrogenase E1 component subunit beta: pdhB (TL13_1628); dihydrolipoyl dehydrogenase: acoL; pyruvate dehydrogenase E2 component (dihydrolipoyllysine-residue acetyltransferase): pdhC (TL13_1627).
- Pyruvate <=> Acetyl-CoA. Acetyl-CoA + Formate <=> CoA + Pyruvate (R00212, EC 2.3.1.54). Catalysed by formate C-acetyltransferase: pflC (TL13_0248).
- Pyruvate <=> (S)-Lactate. (S)-Lactate + NAD+ <=> Pyruvate + NADH + H+ (R00703, EC 1.1.1.27). Catalysed by L-lactate dehydrogenase: ldh (TL13_0870).
- Pyruvate <=> L-Cysteine. L-Cysteine + H2O <=> Hydrogen sulfide + Pyruvate + Ammonia (R00782, EC 4.4.1.13). Catalysed by cysteine-S-conjugate beta-lyase: aspC.
- L-Cystine <=> Thiocysteine. L-Cystine + H2O <=> Pyruvate + Ammonia + Thiocysteine (R02408, EC 4.4.1.13). Catalysed by cysteine-S-conjugate beta-lyase: aspC.
- D-Alanine <=> D-Alanyl-D-alanine. ATP + 2 D-Alanine <=> ADP + Orthophosphate + D-Alanyl-D-alanine (R01150, EC 6.3.2.4). Catalysed by D-alanine-D-alanine ligase: ddlA (TL13_0646).
- D-Alanine <=> O-D-Alanyl-poly(ribitol phosphate). ATP + D-Alanine + Poly(ribitol phosphate) <=> AMP + Diphosphate + O-D-Alanyl-poly(ribitol phosphate) (R02718, EC 6.1.1.13). Catalysed by D-alanine--poly(phosphoribitol) ligase subunit 1: dltA (TL13_1138); D-alanine--poly(phosphoribitol) ligase subunit 2: dltC (TL13_1136).
- L-Cysteine + [Enzyme]-cysteine <=> [Enzyme]-S-sulfanylcysteine. [Enzyme]-cysteine + L-Cysteine <=> [Enzyme]-S-sulfanylcysteine + L-Alanine (R07460, EC 2.8.1.7). Catalysed by cysteine desulfurase: TL13_0878, TL13_1034.
- Phosphoenolpyruvate <=> Pyruvate. Nucleoside triphosphate + Pyruvate <=> NDP + Phosphoenolpyruvate (R02320, EC 2.7.1.40). Catalysed by pyruvate kinase: pryK.
- 2-Oxoglutarate <=> Succinyl-CoA. 2-Oxoglutarate + CoA + NAD+ <=> Succinyl-CoA + CO2 + NADH + H+ (R08549, EC 1.2.1.105). Catalysed by dihydrolipoyl dehydrogenase: acoL.
- 2-Hydroxy-6-oxoocta-2,4,7-trienoate <=> 3-Vinylcatechol. 3-Vinylcatechol + Oxygen <=> 2-Hydroxy-6-oxoocta-2,4,7-trienoate (R05404, EC 1.13.11.2). Catalysed by catechol 2,3-dioxygenase: TL13_1468.
- 2-Phenylacetamide <=> Phenylacetic acid. 2-Phenylacetamide + H2O <=> Phenylacetic acid + Ammonia (R02540, EC 3.5.1.4). Catalysed by amidase: TL13_0337.
- GTP <=> Guanosine 3'-diphosphate 5'-triphosphate. ATP + GTP <=> AMP + Guanosine 3'-diphosphate 5'-triphosphate (R00429, EC 2.7.6.5). Catalysed by GTP diphosphokinase / guanosine-3',5'-bis(diphosphate) 3'-diphosphatase: relA (TL13_1903); GTP pyrophosphokinase: relA (TL13_0881).
- Guanosine 3',5'-bis(diphosphate) <=> GDP. Guanosine 3',5'-bis(diphosphate) + H2O <=> GDP + Diphosphate (R00336, EC 3.1.7.2). Catalysed by GTP diphosphokinase / guanosine-3',5'-bis(diphosphate) 3'-diphosphatase: relA.
- GDP <=> GTP. GTP + Pyruvate <=> GDP + Phosphoenolpyruvate (R00430, EC 2.7.1.40). Catalysed by pyruvate kinase: pryK.
- Guanine <=> GMP. GMP + Diphosphate <=> Guanine + 5-Phospho-alpha-D-ribose 1-diphosphate (R01229, EC 2.4.2.22, 2.4.2.8). Catalysed by hypoxanthine phosphoribosyltransferase: hpt (TL13_0014); xanthine phosphoribosyltransferase: TL13_1741.
- Xanthine <=> Xanthosine 5'-phosphate. Xanthosine 5'-phosphate + Diphosphate <=> Xanthine + 5-Phospho-alpha-D-ribose 1-diphosphate (R02142, EC 2.4.2.22, 2.4.2.8). Catalysed by hypoxanthine phosphoribosyltransferase: hpt; xanthine phosphoribosyltransferase: TL13_1741.
- Xanthosine 5'-phosphate <=> Xanthosine. Xanthosine 5'-phosphate + H2O <=> Xanthosine + Orthophosphate (R02719, EC 3.1.3.5). Catalysed by 5'-nucleotidase: sntC; 2',3'-cyclic-nucleotide 2'-phosphodiesterase / 3'-nucleotidase / 5'-nucleotidase: sntC; 5'-nucleotidase / UDP-sugar diphosphatase: TL13_1916.
- Xanthosine <=> Xanthine. Xanthosine + Orthophosphate <=> Xanthine + alpha-D-Ribose 1-phosphate (R02297, EC 2.4.2.1). Catalysed by purine-nucleoside phosphorylase: punA; purine-nucleoside phosphorylase: deoD.
- dGTP <=> dGMP. dGTP + H2O <=> dGMP + Diphosphate (R01855, EC 3.6.1.-). Catalysed by XTP/dITP diphosphohydrolase: rdgB (TL13_1510).
- dGTP <=> Deoxyguanosine. dGTP + H2O <=> Deoxyguanosine + Triphosphate (R01856, EC 3.1.5.1). Catalysed by dGTPase: TL13_0393.
- Deoxyguanosine <=> dGMP. dGMP + H2O <=> Deoxyguanosine + Orthophosphate (R01968, EC 3.1.3.5). Catalysed by 5'-nucleotidase: sntC; 2',3'-cyclic-nucleotide 2'-phosphodiesterase / 3'-nucleotidase / 5'-nucleotidase: sntC; 5'-nucleotidase / UDP-sugar diphosphatase: TL13_1916.
- Deoxyguanosine <=> Guanine. Deoxyguanosine + Orthophosphate <=> Guanine + 2-Deoxy-D-ribose 1-phosphate (R01969, EC 2.4.2.1). Catalysed by purine-nucleoside phosphorylase: punA; purine-nucleoside phosphorylase: deoD.
- GTP <=> dGTP. GTP + Formate <=> dGTP + CO2 + H2O (R11633, EC 1.1.98.6). Catalysed by ribonucleoside-triphosphate reductase (formate): nrdD (TL13_1918).
- Dihydrofolate <=> Folate. Dihydrofolate + NAD+ <=> Folate + NADH + H+ (R02235, EC 1.5.1.3). Catalysed by dihydrofolate reductase: dyr.
- Folate <=> Tetrahydrofolate. Tetrahydrofolate + 2 NAD+ <=> Folate + 2 NADH + 2 H+ (R00937, EC 1.5.1.3). Catalysed by dihydrofolate reductase: dyr.
- Folinic acid <=> 5,10-Methenyltetrahydrofolate. ATP + Folinic acid + H+ <=> ADP + Orthophosphate + 5,10-Methenyltetrahydrofolate (R02301, EC 6.3.3.2). Catalysed by 5-formyltetrahydrofolate cyclo-ligase: TL13_1848.
- Tetrahydrofolate <=> 10-Formyltetrahydrofolate. L-Methionyl-tRNA + 10-Formyltetrahydrofolate <=> Tetrahydrofolate + N-Formylmethionyl-tRNA (R03940, EC 2.1.2.9). Catalysed by methionyl-tRNA formyltransferase: fmt (TL13_0448).
- Tetrahydrofolate <=> 5,10-Methenyltetrahydrofolate. 5'-Phosphoribosylglycinamide + 5,10-Methenyltetrahydrofolate + H2O <=> 5'-Phosphoribosyl-N-formylglycinamide + Tetrahydrofolate (R04326, EC 2.1.2.2). Catalysed by phosphoribosylglycinamide formyltransferase 1: purN.
- Folate <=> Tetrahydrofolate. Tetrahydrofolate + 2 NADP+ <=> Folate + 2 NADPH + 2 H+ (R00940, EC 1.5.1.3). Catalysed by dihydrofolate reductase: dyr.
- Dihydrofolate <=> Folate. Dihydrofolate + NADP+ <=> Folate + NADPH + H+ (R02236, EC 1.5.1.3). Catalysed by dihydrofolate reductase: dyr.
- L-Methionine <=> Methanethiol. O-Acetyl-L-homoserine + Methanethiol <=> L-Methionine + Acetate (R00651, EC 2.5.1.49). Catalysed by O-acetylhomoserine (thiol)-lyase: cysD (TL13_0892).
- P1,P4-Bis(5'-adenosyl)tetraphosphate <=> ADP. P1,P4-Bis(5'-adenosyl)tetraphosphate + H2O <=> 2 ADP (R00125, EC 3.6.1.41). Catalysed by bis(5'-nucleosyl)-tetraphosphatase (symmetrical): yqeK (TL13_0405).
- Adenosine <=> Adenine. Adenosine + Orthophosphate <=> Adenine + alpha-D-Ribose 1-phosphate (R01561, EC 2.4.2.1). Catalysed by purine-nucleoside phosphorylase: punA; purine-nucleoside phosphorylase: deoD.
- AMP <=> Adenine. AMP + Diphosphate <=> Adenine + 5-Phospho-alpha-D-ribose 1-diphosphate (R00190, EC 2.4.2.7). Catalysed by adenine phosphoribosyltransferase: apt (TL13_0689).
- dATP <=> dADP. dATP + Pyruvate <=> dADP + Phosphoenolpyruvate (R01138, EC 2.7.1.40). Catalysed by pyruvate kinase: pryK.
- dADP <=> dAMP. ATP + dAMP <=> ADP + dADP (R01547, EC 2.7.4.3). Catalysed by adenylate kinase: TL13_0106.
- dAMP <=> Deoxyadenosine. dAMP + H2O <=> Deoxyadenosine + Orthophosphate (R02088, EC 3.1.3.5). Catalysed by 5'-nucleotidase: sntC; 2',3'-cyclic-nucleotide 2'-phosphodiesterase / 3'-nucleotidase / 5'-nucleotidase: sntC; 5'-nucleotidase / UDP-sugar diphosphatase: TL13_1916.
- Deoxyadenosine <=> Deoxyinosine. Deoxyadenosine + H2O <=> Deoxyinosine + Ammonia (R02556, EC 3.5.4.4). Catalysed by adenosine deaminase: TL13_1233.
- Deoxyadenosine <=> Adenine. Deoxyadenosine + Orthophosphate <=> Adenine + 2-Deoxy-D-ribose 1-phosphate (R02557, EC 2.4.2.1). Catalysed by purine-nucleoside phosphorylase: punA; purine-nucleoside phosphorylase: deoD.
- ATP <=> dATP. ATP + Formate <=> dATP + CO2 + H2O (R11634, EC 1.1.98.6). Catalysed by ribonucleoside-triphosphate reductase (formate): nrdD.
- L-Methionine <=> L-Methionine S-oxide. L-Methionine + Thioredoxin disulfide + H2O <=> L-Methionine S-oxide + Thioredoxin (R02025, EC 1.8.4.14). Catalysed by L-methionine (R)-S-oxide reductase: TL13_1430.
- 1-(5'-Phosphoribosyl)-5-amino-4-imidazolecarboxamide <=> 5-Amino-4-imidazolecarboxyamide. 1-(5'-Phosphoribosyl)-5-amino-4-imidazolecarboxamide + Diphosphate <=> 5-Amino-4-imidazolecarboxyamide + 5-Phospho-alpha-D-ribose 1-diphosphate (R04378, EC 2.4.2.7). Catalysed by adenine phosphoribosyltransferase: apt.
- Hypoxanthine <=> Deoxyinosine. Deoxyinosine + Orthophosphate <=> Hypoxanthine + 2-Deoxy-D-ribose 1-phosphate (R02748, EC 2.4.2.1). Catalysed by purine-nucleoside phosphorylase: punA; purine-nucleoside phosphorylase: deoD.
- IMP <=> Hypoxanthine. IMP + Diphosphate <=> Hypoxanthine + 5-Phospho-alpha-D-ribose 1-diphosphate (R01132, EC 2.4.2.8). Catalysed by hypoxanthine phosphoribosyltransferase: hpt.
- IMP <=> GMP. IMP + Ammonia + NADP+ <=> GMP + NADPH + H+ (R01134, EC 1.7.1.7). Catalysed by GMP reductase: TL13_0999.
- Dimethylallyl diphosphate <=> tRNA containing 6-isopentenyladenosine. Dimethylallyl diphosphate + tRNA adenine <=> Diphosphate + tRNA containing 6-isopentenyladenosine (R01122, EC 2.5.1.75). Catalysed by tRNA dimethylallyltransferase: miaA (TL13_0680).
- 3-Methyl-2-oxobutanoic acid <=> L-Valine. L-Valine + Pyruvate <=> 3-Methyl-2-oxobutanoic acid + L-Alanine (R01215, EC 2.6.1.66). Catalysed by alanine-synthesizing transaminase: aspC.
- 2-Oxobutanoate <=> Propanoyl-CoA. 2-Oxobutanoate + CoA <=> Propanoyl-CoA + Formate (R06987, EC 2.3.1.54). Catalysed by formate C-acetyltransferase: pflC.
- D-Fructose <=> D-Fructose 6-phosphate. ATP + D-Fructose <=> ADP + D-Fructose 6-phosphate (R00760, EC 2.7.1.4). Catalysed by fructokinase: scrK (TL13_1606).
- D-Fructose 1-phosphate <=> Glycerone phosphate. D-Fructose 1-phosphate <=> Glycerone phosphate + D-Glyceraldehyde (R02568, EC 4.1.2.13). Catalysed by fructose-bisphosphate aldolase, class II: fbaB.
- D-Fructose 1-phosphate <=> D-Fructose 1,6-bisphosphate. ATP + D-Fructose 1-phosphate <=> ADP + D-Fructose 1,6-bisphosphate (R13203, EC 2.7.1.56). Catalysed by 1-phosphofructokinase: fruK (TL13_0993).
- D-Mannose <=> D-Mannose 6-phosphate. Protein N(pi)-phospho-L-histidine + D-Mannose <=> Protein histidine + D-Mannose 6-phosphate (R02630, EC 2.7.1.191). Catalysed by mannose PTS system EIIA component: TL13_0485; mannose PTS system EIIAB component: manK (TL13_0482), manL (TL13_1578); mannose PTS system EIIC component: galM (TL13_0483), manM (TL13_1579); mannose PTS system EIID component: galN (TL13_0484), manN (TL13_1580).
- D-Fructose <=> D-Fructose 1-phosphate. Protein N(pi)-phospho-L-histidine + D-Fructose <=> Protein histidine + D-Fructose 1-phosphate (R03232, EC 2.7.1.202). Catalysed by fructose PTS system EIIBC or EIIC component: fruA (TL13_0992).
- alpha-D-Glucose <=> beta-D-Glucose (R01602, EC 5.1.3.3). Catalysed by aldose 1-epimerase: TL13_0486.
- beta-D-Glucose <=> beta-D-Glucose 6-phosphate. ATP + beta-D-Glucose <=> ADP + beta-D-Glucose 6-phosphate (R01600, EC 2.7.1.2). Catalysed by glucokinase: glkA.
- alpha-D-Glucose 6-phosphate <=> alpha-D-Glucose. Protein N(pi)-phospho-L-histidine + D-Glucose <=> Protein histidine + alpha-D-Glucose 6-phosphate (R02738, EC 2.7.1.199). Catalysed by glucose PTS system EIICB or EIICBA component: TL13_0576.
- CTP <=> CMP. CTP + H2O <=> CMP + Diphosphate (R00515, EC 3.6.1.-). Catalysed by nucleoside triphosphate pyrophosphatase: maf (TL13_0922).
- CMP <=> Cytidine. CMP + H2O <=> Cytidine + Orthophosphate (R00511, EC 3.1.3.5, 3.1.3.-). Catalysed by 5'-nucleotidase: sntC; 2',3'-cyclic-nucleotide 2'-phosphodiesterase / 3'-nucleotidase / 5'-nucleotidase: sntC; 5'-nucleotidase / UDP-sugar diphosphatase: TL13_1916; pyrimidine 5'-nucleotidase: TL13_1059.
- Cytidine <=> Uridine. Cytidine + H2O <=> Uridine + Ammonia (R01878, EC 3.5.4.5). Catalysed by cytidine deaminase: cdd (TL13_0864).
- Cytidine <=> Cytosine. Cytidine + Orthophosphate <=> Cytosine + alpha-D-Ribose 1-phosphate (R02296, EC 2.4.2.2). Catalysed by pyrimidine-nucleoside phosphorylase: deoA.
- CMP <=> Cytidine. ATP + Cytidine <=> ADP + CMP (R00513, EC 2.7.1.48). Catalysed by uridine kinase: udk (TL13_1433).
- CMP <=> Cytidine. UTP + Cytidine <=> UDP + CMP (R00516). Catalysed by uridine kinase: udk.
- CMP <=> Cytidine. GTP + Cytidine <=> GDP + CMP (R00517, EC 2.7.1.48). Catalysed by uridine kinase: udk.
- CMP <=> Cytidine. dATP + Cytidine <=> dADP + CMP (R01548). Catalysed by uridine kinase: udk.
- CMP <=> Cytidine. dGTP + Cytidine <=> dGDP + CMP (R02091). Catalysed by uridine kinase: udk.
- CMP <=> Cytidine. dCTP + Cytidine <=> dCDP + CMP (R02371). Catalysed by uridine kinase: udk.
- CMP <=> Cytidine. dUTP + Cytidine <=> dUDP + CMP (R02372). Catalysed by uridine kinase: udk.
- CDP <=> CMP. ATP + CMP <=> ADP + CDP (R00512, EC 2.7.4.25). Catalysed by CMP/dCMP kinase: cmk (TL13_0719).
- dUDP <=> dUMP. ATP + dUMP <=> ADP + dUDP (R02098, EC 2.7.4.9). Catalysed by dTMP kinase: tmk.
- dUMP <=> dCMP. dCMP + H2O <=> dUMP + Ammonia (R01663, EC 3.5.4.12). Catalysed by dCMP deaminase: comEB (TL13_1424).
- dUTP <=> UTP. UTP + Formate <=> dUTP + CO2 + H2O (R11635, EC 1.1.98.6). Catalysed by ribonucleoside-triphosphate reductase (formate): nrdD.
- CTP <=> dCTP. CTP + Formate <=> dCTP + CO2 + H2O (R11636, EC 1.1.98.6). Catalysed by ribonucleoside-triphosphate reductase (formate): nrdD.
- L-Serine <=> Dehydroalanine. L-Serine <=> Dehydroalanine + H2O (R00590, EC 4.3.1.17). Catalysed by L-serine dehydratase: sdhB, sdhA.
- L-Serine <=> 5,10-Methylenetetrahydromethanopterin. L-Serine + 5,6,7,8-Tetrahydromethanopterin <=> 5,10-Methylenetetrahydromethanopterin + Glycine + H2O (R09099, EC 2.1.2.1). Catalysed by glycine hydroxymethyltransferase: glyA.
- Chitobiose <=> N-Acetyl-D-glucosamine. Chitobiose + H2O <=> 2 N-Acetyl-D-glucosamine (R00022, EC 3.2.1.52). Catalysed by beta-N-acetylhexosaminidase: TL13_0809, TL13_0810, TL13_1469; hexosaminidase: TL13_1157, TL13_1718.
- Hydroxyproline <=> L-1-Pyrroline-3-hydroxy-5-carboxylate. Hydroxyproline + NAD+ <=> L-1-Pyrroline-3-hydroxy-5-carboxylate + NADH + H+ (R03291, EC 1.5.1.2). Catalysed by pyrroline-5-carboxylate reductase: proC.
- Hydroxyproline <=> L-1-Pyrroline-3-hydroxy-5-carboxylate. Hydroxyproline + NADP+ <=> L-1-Pyrroline-3-hydroxy-5-carboxylate + NADPH + H+ (R03293, EC 1.5.1.2). Catalysed by pyrroline-5-carboxylate reductase: proC.
- alpha-D-Ribose 1-phosphate <=> D-Ribose 5-phosphate (R01057, EC 5.4.2.2, 5.4.2.7). Catalysed by phosphoglucomutase: pgmA; phosphopentomutase: deoB (TL13_1258).
- UMP <=> UTP. UTP + H2O <=> UMP + Diphosphate (R00662, EC 3.6.1.-). Catalysed by nucleoside triphosphate pyrophosphatase: maf.
- UMP <=> Uridine. UMP + H2O <=> Uridine + Orthophosphate (R00963, EC 3.1.3.5, 3.1.3.-). Catalysed by 5'-nucleotidase: sntC; 2',3'-cyclic-nucleotide 2'-phosphodiesterase / 3'-nucleotidase / 5'-nucleotidase: sntC; 5'-nucleotidase / UDP-sugar diphosphatase: TL13_1916; pyrimidine 5'-nucleotidase: TL13_1059.
- UMP <=> Uracil. UMP + Diphosphate <=> Uracil + 5-Phospho-alpha-D-ribose 1-diphosphate (R00966, EC 2.4.2.9). Catalysed by uracil phosphoribosyltransferase: upp (TL13_1359); pyrimidine operon attenuation protein / uracil phosphoribosyltransferase: pyrR (TL13_1024).
- UMP <=> Uridine. UTP + Uridine <=> UDP + UMP (R00967). Catalysed by uridine kinase: udk.
- UMP <=> Uridine. GTP + Uridine <=> GDP + UMP (R00968, EC 2.7.1.48). Catalysed by uridine kinase: udk.
- UMP <=> Uridine. ITP + Uridine <=> IDP + UMP (R00970). Catalysed by uridine kinase: udk.
- UMP <=> Uridine. dGTP + Uridine <=> dGDP + UMP (R01880). Catalysed by uridine kinase: udk.
- UMP <=> Uridine. dTTP + Uridine <=> dTDP + UMP (R02097). Catalysed by uridine kinase: udk.
- UMP <=> Uridine. dCTP + Uridine <=> dCDP + UMP (R02327). Catalysed by uridine kinase: udk.
- UMP <=> Uridine. dUTP + Uridine <=> dUDP + UMP (R02332). Catalysed by uridine kinase: udk.
- Thiamin diphosphate <=> Thiamin monophosphate. Thiamin diphosphate + H2O <=> Thiamin monophosphate + Orthophosphate (R00615, EC 3.6.1.-). Catalysed by ribosome biogenesis GTPase / thiamine phosphate phosphatase: engC.
- Thiamin diphosphate <=> Thiamin triphosphate. Thiamin diphosphate + ADP <=> Thiamin triphosphate + AMP (R11319, EC 2.7.4.3). Catalysed by adenylate kinase: TL13_0106.
- Inositol 1-phosphate <=> myo-Inositol. Inositol 1-phosphate + H2O <=> myo-Inositol + Orthophosphate (R01185, EC 3.1.3.25). Catalysed by myo-inositol-1(or 4)-monophosphatase: TL13_0847.
- Menaquinone <=> Menaquinol. Menaquinone + H+ + NADH <=> Menaquinol + NAD+ (R02964, EC 1.6.5.2). Catalysed by NAD(P)H dehydrogenase (quinone): TL13_1422.
- L-Homocysteine <=> L-Methionine. S-Methyl-L-methionine + L-Homocysteine <=> 2 L-Methionine (R11063, EC 2.1.1.10). Catalysed by homocysteine S-methyltransferase: mmuM (TL13_1827).
- UDP-N-acetylmuramoyl-L-alanyl-gamma-D-glutamyl-meso-2,6-diaminopimelate <=> UDP-N-acetylmuramoyl-L-alanyl-D-glutamyl-6-carboxy-L-lysyl-D-alanyl-D-alanine. ATP + UDP-N-acetylmuramoyl-L-alanyl-gamma-D-glutamyl-meso-2,6-diaminopimelate + D-Alanyl-D-alanine <=> ADP + Orthophosphate + UDP-N-acetylmuramoyl-L-alanyl-D-glutamyl-6-carboxy-L-lysyl-D-alanyl-D-alanine (R04617, EC 6.3.2.10). Catalysed by UDP-N-acetylmuramoyl-tripeptide--D-alanyl-D-alanine ligase: TL13_0649.
- UDP-N-acetylmuramoyl-L-alanyl-D-glutamyl-6-carboxy-L-lysyl-D-alanyl-D-alanine <=> Undecaprenyl-diphospho-N-acetylmuramoyl-L-alanyl-D-glutamyl-meso-2,6-diaminopimeloyl-D-alanyl-D-alanine. UDP-N-acetylmuramoyl-L-alanyl-D-glutamyl-6-carboxy-L-lysyl-D-alanyl-D-alanine + di-trans,poly-cis-Undecaprenyl phosphate <=> UMP + Undecaprenyl-diphospho-N-acetylmuramoyl-L-alanyl-D-glutamyl-meso-2,6-diaminopimeloyl-D-alanyl-D-alanine (R05630, EC 2.7.8.13). Catalysed by phospho-N-acetylmuramoyl-pentapeptide-transferase: mraY (TL13_1543).
- Undecaprenyl-diphospho-N-acetylmuramoyl-L-alanyl-D-glutamyl-meso-2,6-diaminopimeloyl-D-alanyl-D-alanine <=> Undecaprenyl-diphospho-N-acetylmuramoyl-(N-acetylglucosamine)-L-alanyl-D-glutamyl-meso-2,6-diaminopimeloyl-D-alanyl-D-alanine. Undecaprenyl-diphospho-N-acetylmuramoyl-L-alanyl-D-glutamyl-meso-2,6-diaminopimeloyl-D-alanyl-D-alanine + UDP-N-acetyl-alpha-D-glucosamine <=> Undecaprenyl-diphospho-N-acetylmuramoyl-(N-acetylglucosamine)-L-alanyl-D-glutamyl-meso-2,6-diaminopimeloyl-D-alanyl-D-alanine + UDP (R05032, EC 2.4.1.227). Catalysed by UDP-N-acetylglucosamine--N-acetylmuramyl-(pentapeptide) pyrophosphoryl-undecaprenol N-acetylglucosamine transferase: TL13_0504.
- Sucrose <=> D-Glucose + D-Fructose. Sucrose + H2O <=> D-Fructose + D-Glucose (R00801, EC 3.2.1.26). Catalysed by beta-fructofuranosidase: TL13_0661, scrB (TL13_1608).
- Sucrose <=> D-Glucose 1-phosphate. Sucrose + Orthophosphate <=> D-Fructose + D-Glucose 1-phosphate (R00803, EC 2.4.1.7). Catalysed by sucrose phosphorylase: gtfA (TL13_1361).
- alpha,alpha'-Trehalose 6-phosphate <=> D-Glucose. H2O + alpha,alpha'-Trehalose 6-phosphate <=> D-Glucose + D-Glucose 6-phosphate (R00837, EC 3.2.1.93). Catalysed by trehalose-6-phosphate hydrolase: treA (TL13_0259).
- O-Succinyl-L-homoserine <=> 2-Oxobutanoate. O-Succinyl-L-homoserine + H2O <=> 2-Oxobutanoate + Succinate + Ammonia (R00999, EC 2.5.1.48). Catalysed by cystathionine gamma-synthase: TL13_1368.
- O-Succinyl-L-homoserine <=> L-Homocysteine. O-Succinyl-L-homoserine + Hydrogen sulfide <=> L-Homocysteine + Succinate (R01288, EC 2.5.1.48). Catalysed by cystathionine gamma-synthase: TL13_1368.
- (Indol-3-yl)acetamide <=> Indole-3-acetate. (Indol-3-yl)acetamide + H2O <=> Indole-3-acetate + Ammonia (R03096, EC 3.5.1.4). Catalysed by amidase: TL13_0337.
- Nicotinate D-ribonucleotide <=> Nicotinate. Nicotinate D-ribonucleotide + Diphosphate + ADP + Orthophosphate <=> Nicotinate + 5-Phospho-alpha-D-ribose 1-diphosphate + ATP + H2O + H+ (R01724, EC 6.3.4.21). Catalysed by nicotinate phosphoribosyltransferase: TL13_1477.
- Nicotinate D-ribonucleotide <=> Nicotinate D-ribonucleoside. Nicotinate D-ribonucleotide + H2O <=> Nicotinate D-ribonucleoside + Orthophosphate (R03346, EC 3.1.3.5). Catalysed by 5'-nucleotidase: sntC; 2',3'-cyclic-nucleotide 2'-phosphodiesterase / 3'-nucleotidase / 5'-nucleotidase: sntC; 5'-nucleotidase / UDP-sugar diphosphatase: TL13_1916.
- Nicotinate D-ribonucleoside <=> Nicotinate. Nicotinate D-ribonucleoside + Orthophosphate <=> Nicotinate + alpha-D-Ribose 1-phosphate + H+ (R02295, EC 2.4.2.1). Catalysed by purine-nucleoside phosphorylase: punA; purine-nucleoside phosphorylase: deoD.
- NAD+ <=> NADP+. ATP + NAD+ <=> ADP + NADP+ (R00104, EC 2.7.1.23). Catalysed by NAD+ kinase: ppnK (TL13_0882).
- dGDP <=> dGTP. dGTP + Pyruvate <=> dGDP + Phosphoenolpyruvate (R01858, EC 2.7.1.40). Catalysed by pyruvate kinase: pryK.
- dGDP <=> dGMP. ATP + dGMP <=> ADP + dGDP (R02090, EC 2.7.4.8). Catalysed by guanylate kinase: gmk.
- dCDP <=> dCMP. ATP + dCMP <=> ADP + dCDP (R01665, EC 2.7.4.25). Catalysed by CMP/dCMP kinase: cmk.
- L-Alanine <=> D-Alanine (R00401, EC 5.1.1.1). Catalysed by alanine racemase: alr (TL13_1602).
- 2,3-Dihydroxytoluene <=> 2-Hydroxy-6-keto-2,4-heptadienoate. 2,3-Dihydroxytoluene + Oxygen <=> 2-Hydroxy-6-keto-2,4-heptadienoate (R04089, EC 1.13.11.2). Catalysed by catechol 2,3-dioxygenase: TL13_1468.
- L-Citrulline <=> L-Arginine. L-Arginine + H2O <=> L-Citrulline + Ammonia (R00552, EC 3.5.3.6). Catalysed by arginine deiminase: arcA (TL13_1163).
- 4-Guanidinobutanamide <=> 4-Guanidinobutanoate. 4-Guanidinobutanamide + H2O <=> 4-Guanidinobutanoate + Ammonia (R03180, EC 3.5.1.4). Catalysed by amidase: TL13_0337.
- Indole <=> L-Tryptophan. L-Serine + Indole <=> L-Tryptophan + H2O (R00674, EC 4.2.1.20). Catalysed by tryptophan synthase beta chain: TL13_1479.
